Methane metabolism in Staphylococcus aureus
Subsystem of Staphylococcus_aureus (RamanLab/Metabolic-Modelling-of-the-ISS-Microbiome), a genome-scale metabolic model of Staphylococcus aureus. It holds 4 reactions and 5 genes.
The model file names no subsystems; reactions are grouped by the subsystem or pathway that their identifiers have in BiGG, VMH, KEGG or MetaCyc, so a group may be only a fragment of its pathway.

- D-arabino-6-Phospho-hex-3-ulose ⇌ D-fructose-6-phosphate in the cytosol. D-arabino-hex-3-ulose-6-phosphate isomerase (EC 5.3.1.27), encoded by SAOUHSC_00554.
- ATP + D-fructose-6-phosphate ⇌ ADP + H+ + D-fructose-1,6-bisphosphate in the cytosol. ATP:D-fructose-6-phosphate 1-phosphotransferase (EC 2.7.1.11), encoded by SAOUHSC_01807.
- H2O + D-fructose-1,6-bisphosphate → Phosphate + D-fructose-6-phosphate in the cytosol. D-Fructose-1,6-bisphosphate 1-phosphohydrolase (EC 3.1.3.11), encoded by SAOUHSC_02822.
- D-fructose-1,6-bisphosphate ⇌ Glycerone-phosphate + Glyceraldehyde3-phosphate in the cytosol. D-fructose-1,6-bisphosphate D-glyceraldehyde-3-phosphate-lyase (glycerone-phosphate-forming) (EC 4.1.2.13), encoded by SAOUHSC_02366 or SAOUHSC_02926.

Genes: SAOUHSC_01807, SAOUHSC_02822, SAOUHSC_02366, SAOUHSC_02926, SAOUHSC_00554